One subsystem of GCA_001729785.1 (dienerlab/2026_strain_course), a genome-scale metabolic model of an organism or community that the file does not name: 28 reactions and 16 genes.

reaction | equation | compartment | EC | gene rule | PMID
3-oxoadipate:NAD+ oxidoreductase | H+ + NADH + Maleylacetate → NAD + 3-Oxoadipate | cytosol | 1.3.1.32 | CP017183_1_1105 or CP017183_1_2023 or CP017183_1_2067 or CP017183_1_2127 or CP017183_1_2278 or CP017183_1_3573 or CP017183_1_3857 or CP017183_1_4143 or CP017183_1_558 or CP017183_1_567 or CP017183_1_582 | -
3-oxoadipate:NADP+ oxidoreductase | H+ + NADPH + Maleylacetate → NADP + 3-Oxoadipate | cytosol | 1.3.1.32 | CP017183_1_1105 or CP017183_1_2023 or CP017183_1_2067 or CP017183_1_2127 or CP017183_1_2278 or CP017183_1_3573 or CP017183_1_3857 or CP017183_1_4143 or CP017183_1_558 or CP017183_1_567 or CP017183_1_582 | -
S-(2,2-dichloro-1-hydroxy)ethyl-glutathione 2,2-dichloroacetaldehyde-lyase (glutathione-forming) | S-(2,2-Dichloro-1-hydroxy)ethyl glutathione → GSH + 2,2-Dichloroacetaldehyde | cytosol | 2.5.1.18 | CP017183_1_1354 or CP017183_1_1886 or CP017183_1_2985 or CP017183_1_531 | -
rxn03702 | 2 GSH + Tetrachlorohydroquinone ⇌ H+ + Oxidized glutathione + Cl- + 2,3,6-Trichlorohydroquinone | cytosol | 1.8.5.7 | CP017183_1_3736 | -
rxn03703 | 2 GSH + 2,3,6-Trichlorohydroquinone ⇌ H+ + Oxidized glutathione + Cl- + 2,6-Dichlorohydroquinone | cytosol | 2.5.1.18 | CP017183_1_1354 or CP017183_1_1886 or CP017183_1_2985 or CP017183_1_531 | -
1,1-dichloroethylene-epoxide:glutathione S-(chloroepoxyethyl)transferase [2-(S-glutathionyl)acetyl-chloride-forming] | GSH + 2,2-Dichlorooxirane ⇌ H+ + Cl- + 2-(S-Glutathionyl)acetyl chloride | cytosol | 2.5.1.18 | CP017183_1_1354 or CP017183_1_1886 or CP017183_1_2985 or CP017183_1_531 | -
chloroacetyl-chloride:glutathione S-chloroacetyltransferase | GSH + Chloroacetyl chloride ⇌ H+ + Cl- + S-(2-Chloroacetyl)glutathione | cytosol | 2.5.1.18 | CP017183_1_1354 or CP017183_1_1886 or CP017183_1_2985 or CP017183_1_531 | -
trichloroethene:glutathione S-(1,2-dichlorovinyl)transferase | GSH + TCE ⇌ H+ + Cl- + DCVG | cytosol | 2.5.1.18 | CP017183_1_1354 or CP017183_1_1886 or CP017183_1_2985 or CP017183_1_531 | -
2-(S-glutathionyl)acetyl-chloride:glutathione 2-(S-glutathionyl)acetyltransferase | GSH + 2-(S-Glutathionyl)acetyl chloride ⇌ H+ + Cl- + 2-(S-Glutathionyl)acetyl glutathione | cytosol | 2.5.1.18 | CP017183_1_1354 or CP017183_1_1886 or CP017183_1_2985 or CP017183_1_531 | -
(1R)-hydroxy-(2R)-glutathionyl-1,2-dihydronaphthalene glutathione-lyase (epoxide-forming) | GSH + (1R,2S)-Naphthalene epoxide ⇌ (1R)-Hydroxy-(2R)-glutathionyl-1,2-dihydronaphthalene | cytosol | 2.5.1.18 | CP017183_1_1354 or CP017183_1_1886 or CP017183_1_2985 or CP017183_1_531 | -
(1R)-glutathionyl-(2R)-hydroxy-1,2-dihydronaphthalene glutathione-lyase (epoxide-forming) | GSH + (1S,2R)-Naphthalene epoxide ⇌ (1R)-Glutathionyl-(2R)-hydroxy-1,2-dihydronaphthalene | cytosol | 2.5.1.18 | CP017183_1_1354 or CP017183_1_1886 or CP017183_1_2985 or CP017183_1_531 | -
(1S)-hydroxy-(2S)-glutathionyl-1,2-dihydronaphthalene glutathione-lyase (epoxide-forming) | GSH + (1S,2R)-Naphthalene epoxide ⇌ (1S)-Hydroxy-(2S)-glutathionyl-1,2-dihydronaphthalene | cytosol | 2.5.1.18 | CP017183_1_1354 or CP017183_1_1886 or CP017183_1_2985 or CP017183_1_531 | -
1-nitro-7-hydroxy-8-glutathionyl-7,8-dihydronaphthalene glutathione-lyase (epoxide-forming) | GSH + 1-Nitronaphthalene-7,8-oxide ⇌ 1-Nitro-7-hydroxy-8-glutathionyl-7,8-dihydronaphthalene | cytosol | 2.5.1.18 | CP017183_1_1354 or CP017183_1_1886 or CP017183_1_2985 or CP017183_1_531 | -
1-nitro-7-glutathionyl-8-hydroxy-7,8-dihydronaphthalene glutathione-lyase (epoxide-forming) | GSH + 1-Nitronaphthalene-7,8-oxide ⇌ 1-Nitro-7-glutathionyl-8-hydroxy-7,8-dihydronaphthalene | cytosol | 2.5.1.18 | CP017183_1_1354 or CP017183_1_1886 or CP017183_1_2985 or CP017183_1_531 | -
1-nitro-5-hydroxy-6-glutathionyl-5,6-dihydronaphthalene glutathione-lyase (epoxide-forming) | GSH + 1-Nitronaphthalene-5,6-oxide ⇌ 1-Nitro-5-hydroxy-6-glutathionyl-5,6-dihydronaphthalene | cytosol | 2.5.1.18 | CP017183_1_1354 or CP017183_1_1886 or CP017183_1_2985 or CP017183_1_531 | -
1-nitro-5-glutathionyl-6-hydroxy-5,6-dihydronaphthalene glutathione-lyase (epoxide-forming) | GSH + 1-Nitronaphthalene-5,6-oxide ⇌ 1-Nitro-5-glutathionyl-6-hydroxy-5,6-dihydronaphthalene | cytosol | 2.5.1.18 | CP017183_1_1354 or CP017183_1_1886 or CP017183_1_2985 or CP017183_1_531 | -
3,4-dihydro-3-hydroxy-4-S-glutathionyl bromobenzene glutathione-lyase (epoxide-forming) | GSH + Bromobenzene-3,4-oxide ⇌ 3,4-Dihydro-3-hydroxy-4-S-glutathionyl bromobenzene | cytosol | 2.5.1.18 | CP017183_1_1354 or CP017183_1_1886 or CP017183_1_2985 or CP017183_1_531 | -
2,3-dihydro-2-S-glutathionyl-3-hydroxy bromobenzene glutathione-lyase (epoxide-forming) | GSH + Bromobenzene-2,3-oxide ⇌ 2,3-Dihydro-2-S-glutathionyl-3-hydroxy bromobenzene | cytosol | 2.5.1.18 | CP017183_1_1354 or CP017183_1_1886 or CP017183_1_2985 or CP017183_1_531 | -
4,5-dihydro-4-hydroxy-5-S-glutathionyl-benzo[a]pyrene glutathione-lyase (epoxide-forming) | GSH + Benzo[a]pyrene-4,5-oxide ⇌ 4,5-Dihydro-4-hydroxy-5-S-glutathionyl-benzo[a]pyrene | cytosol | 2.5.1.18 | CP017183_1_1354 or CP017183_1_1886 or CP017183_1_2985 or CP017183_1_531 | -
7,8-dihydro-7-hydroxy-8-S-glutathionyl-benzo[a]pyrene hydrolase | GSH + Benzo[a]pyrene-7,8-diol ⇌ H2O + 7,8-Dihydro-7-hydroxy-8-S-glutathionyl-benzo[a]pyrene | cytosol | 2.5.1.18 | CP017183_1_1354 or CP017183_1_1886 or CP017183_1_2985 or CP017183_1_531 | -
7,8-dihydro-7-hydroxy-8-S-glutathionyl-benzo[a]pyrene hydrolase | GSH + Benzo[a]pyrene-cis-7,8-dihydrodiol ⇌ H2O + 7,8-Dihydro-7-hydroxy-8-S-glutathionyl-benzo[a]pyrene | cytosol | 2.5.1.18 | CP017183_1_1354 or CP017183_1_1886 or CP017183_1_2985 or CP017183_1_531 | -
1,2-dibromoethane:glutathione ethylenetransferase (episulfonium-forming) | GSH + 1,2-Dibromoethane ⇌ H+ + 2 HBr + Glutathione episulfonium ion | cytosol | 2.5.1.18 | CP017183_1_1354 or CP017183_1_1886 or CP017183_1_2985 or CP017183_1_531 | -
2-bromoacetaldehyde:glutathione S-(formylmethyl)transferase | GSH + 2-Bromoacetaldehyde ⇌ H+ + HBr + S-(Formylmethyl)glutathione | cytosol | 2.5.1.18 | CP017183_1_1354 or CP017183_1_1886 or CP017183_1_2985 or CP017183_1_531 | -
RX:glutathione R-transferase | GSH + RX ⇌ H+ + HX + R-S-Glutathione | cytosol | 2.5.1.18 | CP017183_1_1354 or CP017183_1_1886 or CP017183_1_2985 or CP017183_1_531 | -
R-nitrile:glutathione R-transferase | GSH + R-CN ⇌ H+ + HCN + R-S-Glutathione | cytosol | 2.5.1.18 | CP017183_1_1354 or CP017183_1_1886 or CP017183_1_2985 or CP017183_1_531 | -
4-glutathionyl cyclophosphamide hydrolase | GSH + Aldophosphamide → H2O + 4-Glutathionyl cyclophosphamide | cytosol | 2.5.1.18 | CP017183_1_1354 or CP017183_1_1886 or CP017183_1_2985 or CP017183_1_531 | -
glutathione-S-transferase | GSH + 2,3-Epoxyaflatoxin B1 ⇌ Aflatoxin B1exo-8,9-epoxide-GSH | cytosol | 2.5.1.18 | CP017183_1_1354 or CP017183_1_1886 or CP017183_1_2985 or CP017183_1_531 | -
maleylacetate reductase | H+ + NADH + 5-Methylmaleylacetate → NAD + 2-Methyl-3-oxoadipate | cytosol | 1.3.1.32 | CP017183_1_1105 or CP017183_1_2023 or CP017183_1_2067 or CP017183_1_2127 or CP017183_1_2278 or CP017183_1_3573 or CP017183_1_3857 or CP017183_1_4143 or CP017183_1_558 or CP017183_1_567 or CP017183_1_582 | -

Subsystem: pentachlorophenol degradation